A KEGG organism pathway
Organism: Ralstonia pseudosolanacearum RS 476 (Prokaryotes > Bacteria > Betaproteobacteria > Ralstonia)
Projected from a reference pathway through KEGG orthologs, so not all of it need apply to this organism.
Only part of this genome's gene assignments is listed here.

[Reaction sequence 1]
1. D-Fructose 6-phosphate => D-Glucosamine 6-phosphate. L-Glutamine + D-Fructose 6-phosphate <=> L-Glutamate + D-Glucosamine 6-phosphate (R00768, EC 2.6.1.16). Catalysed by glutamine---fructose-6-phosphate transaminase (isomerizing): glmS (CDC45_00900).
2. D-Glucosamine 6-phosphate => alpha-D-Glucosamine 1-phosphate. alpha-D-Glucosamine 1-phosphate <=> D-Glucosamine 6-phosphate (R02060, EC 5.4.2.10). Catalysed by phosphoglucosamine mutase: CDC45_07840.
3. alpha-D-Glucosamine 1-phosphate => N-Acetyl-alpha-D-glucosamine 1-phosphate. Acetyl-CoA + alpha-D-Glucosamine 1-phosphate <=> CoA + N-Acetyl-alpha-D-glucosamine 1-phosphate (R05332, EC 2.3.1.157). Catalysed by bifunctional UDP-N-acetylglucosamine pyrophosphorylase / glucosamine-1-phosphate N-acetyltransferase: glmU (CDC45_00895).
4. N-Acetyl-alpha-D-glucosamine 1-phosphate => UDP-N-acetyl-alpha-D-glucosamine. UTP + N-Acetyl-alpha-D-glucosamine 1-phosphate <=> Diphosphate + UDP-N-acetyl-alpha-D-glucosamine (R00416, EC 2.7.7.23). Catalysed by bifunctional UDP-N-acetylglucosamine pyrophosphorylase / glucosamine-1-phosphate N-acetyltransferase: glmU.
5. UDP-N-acetyl-alpha-D-glucosamine => UDP-N-acetyl-3-(1-carboxyvinyl)-D-glucosamine. Phosphoenolpyruvate + UDP-N-acetyl-alpha-D-glucosamine <=> UDP-N-acetyl-3-(1-carboxyvinyl)-D-glucosamine + Orthophosphate (R00660, EC 2.5.1.7). Catalysed by UDP-N-acetylglucosamine 1-carboxyvinyltransferase: murA (CDC45_15060).
6. UDP-N-acetyl-3-(1-carboxyvinyl)-D-glucosamine => UDP-N-acetylmuramate. UDP-N-acetylmuramate + NAD+ <=> UDP-N-acetyl-3-(1-carboxyvinyl)-D-glucosamine + NADH + H+ (R03191, EC 1.3.1.98). Catalysed by UDP-N-acetylmuramate dehydrogenase: CDC45_12975. Alternatively: UDP-N-acetylmuramate + NADP+ <=> UDP-N-acetyl-3-(1-carboxyvinyl)-D-glucosamine + NADPH + H+ (R03192, EC 1.3.1.98). Catalysed by UDP-N-acetylmuramate dehydrogenase: CDC45_12975.

[Reaction sequence 2]
1. D-Ribulose 5-phosphate => D-Arabinose 5-phosphate. D-Arabinose 5-phosphate <=> D-Ribulose 5-phosphate (R01530, EC 5.3.1.13). Catalysed by arabinose-5-phosphate isomerase: CDC45_02115.
2. D-Arabinose 5-phosphate => 3-Deoxy-D-manno-octulosonate 8-phosphate. 3-Deoxy-D-manno-octulosonate 8-phosphate + Orthophosphate <=> Phosphoenolpyruvate + D-Arabinose 5-phosphate + H2O (R03254, EC 2.5.1.55). Catalysed by 2-dehydro-3-deoxyphosphooctonate aldolase (KDO 8-P synthase): CDC45_05785.
3. 3-Deoxy-D-manno-octulosonate 8-phosphate => 3-Deoxy-D-manno-octulosonate. 3-Deoxy-D-manno-octulosonate 8-phosphate + H2O <=> 3-Deoxy-D-manno-octulosonate + Orthophosphate (R03350, EC 3.1.3.45). Catalysed by 3-deoxy-D-manno-octulosonate 8-phosphate phosphatase (KDO 8-P phosphatase): CDC45_02110.
4. 3-Deoxy-D-manno-octulosonate => CMP-3-deoxy-D-manno-octulosonate. CTP + 3-Deoxy-D-manno-octulosonate <=> Diphosphate + CMP-3-deoxy-D-manno-octulosonate (R03351, EC 2.7.7.38). Catalysed by 3-deoxy-manno-octulosonate cytidylyltransferase (CMP-KDO synthetase): CDC45_12885.

[Reaction sequence 3]
1. D-Glucose 1-phosphate => dTDP-glucose. dTTP + D-Glucose 1-phosphate <=> Diphosphate + dTDP-glucose (R02328, EC 2.7.7.24). Catalysed by glucose-1-phosphate thymidylyltransferase: rfbA (CDC45_03540).
2. dTDP-glucose => dTDP-4-oxo-6-deoxy-D-glucose. dTDP-glucose <=> dTDP-4-oxo-6-deoxy-D-glucose + H2O (R06513, EC 4.2.1.46). Catalysed by dTDP-glucose 4,6-dehydratase: rfbB (CDC45_03530).
3. dTDP-4-oxo-6-deoxy-D-glucose <=> dTDP-4-dehydro-beta-L-rhamnose (R06514, EC 5.1.3.13). Catalysed by dTDP-4-dehydrorhamnose 3,5-epimerase: rfbC (CDC45_03545).
4. dTDP-4-dehydro-beta-L-rhamnose => dTDP-L-rhamnose. dTDP-L-rhamnose + NADP+ <=> dTDP-4-dehydro-beta-L-rhamnose + NADPH + H+ (R02777, EC 1.1.1.133). Catalysed by dTDP-4-dehydrorhamnose reductase: rfbD (CDC45_03535), CDC45_16110.

[Reaction sequence 4]
1. 1,6-Anhydro-N-acetyl-beta-muramate => N-Acetylmuramic acid 6-phosphate. ATP + 1,6-Anhydro-N-acetyl-beta-muramate + H2O <=> ADP + N-Acetylmuramic acid 6-phosphate (R12755, EC 2.7.1.170). Catalysed by anhydro-N-acetylmuramic acid kinase: CDC45_02545.
2. N-Acetylmuramic acid 6-phosphate => N-Acetylmuramate. N-Acetylmuramic acid 6-phosphate + H2O <=> N-Acetylmuramate + Orthophosphate (R11785, EC 3.1.3.105). Catalysed by N-acetyl-D-muramate 6-phosphate phosphatase: gph (CDC45_04610).
3. N-Acetylmuramate => N-Acetylmuramic acid alpha-1-phosphate. N-Acetylmuramate + ATP <=> N-Acetylmuramic acid alpha-1-phosphate + ADP (R11024, EC 2.7.1.221). Catalysed by N-acetylmuramate 1-kinase: CDC45_02650.
4. N-Acetylmuramic acid alpha-1-phosphate => UDP-N-acetylmuramate. N-Acetylmuramic acid alpha-1-phosphate + UTP <=> UDP-N-acetylmuramate + Diphosphate (R11025, EC 2.7.7.99). Catalysed by N-acetyl-alpha-D-muramate 1-phosphate uridylyltransferase: CDC45_02635.

[Reaction sequence 5]
1. alpha-D-Glucose => alpha-D-Glucose 6-phosphate. ATP + alpha-D-Glucose <=> ADP + alpha-D-Glucose 6-phosphate (R01786, EC 2.7.1.2). Catalysed by glucokinase: CDC45_25455.
2. alpha-D-Glucose 6-phosphate => D-Glucose 1-phosphate. D-Glucose 1-phosphate <=> alpha-D-Glucose 6-phosphate (R00959, EC 5.4.2.2). Catalysed by phosphomannomutase / phosphoglucomutase: CDC45_03575.
3. D-Glucose 1-phosphate => UDP-glucose. UTP + D-Glucose 1-phosphate <=> Diphosphate + UDP-glucose (R00289, EC 2.7.7.9). Catalysed by UTP--glucose-1-phosphate uridylyltransferase: galU (CDC45_11415), galU (CDC45_17610).

[Reaction sequence 6]
1. UDP-N-acetyl-alpha-D-glucosamine <=> UDP-N-acetyl-D-mannosamine (R00420, EC 5.1.3.14). Catalysed by UDP-N-acetylglucosamine 2-epimerase (non-hydrolysing): CDC45_20170, CDC45_22720.
2. UDP-N-acetyl-D-mannosamine => UDP-N-acetyl-D-mannosaminouronate. UDP-N-acetyl-D-mannosamine + 2 NAD+ + H2O <=> UDP-N-acetyl-D-mannosaminouronate + 2 NADH + 2 H+ (R03317, EC 1.1.1.336). Catalysed by UDP-N-acetyl-D-mannosaminuronic acid dehydrogenase: CDC45_22715.

[Reaction sequence 7 (genes listed for only part of it)]
1. Sedoheptulose 7-phosphate => D-glycero-beta-D-manno-Heptose 7-phosphate. Reaction R05645.
2. D-glycero-beta-D-manno-Heptose 7-phosphate => D-glycero-beta-D-manno-Heptose 1,7-bisphosphate. ATP + D-glycero-beta-D-manno-Heptose 7-phosphate <=> ADP + D-glycero-beta-D-manno-Heptose 1,7-bisphosphate (R05646, EC 2.7.1.167). Catalysed by D-glycero-beta-D-manno-heptose-7-phosphate kinase: rfaE1 (CDC45_04695).
3. D-glycero-beta-D-manno-Heptose 1,7-bisphosphate => D-glycero-beta-D-manno-Heptose 1-phosphate. D-glycero-beta-D-manno-Heptose 1,7-bisphosphate + H2O <=> D-glycero-beta-D-manno-Heptose 1-phosphate + Orthophosphate (R05647, EC 3.1.3.82). Catalysed by D-glycero-D-manno-heptose 1,7-bisphosphate phosphatase: CDC45_02695.
4. D-glycero-beta-D-manno-Heptose 1-phosphate => ADP-D-glycero-beta-D-manno-heptose. ATP + D-glycero-beta-D-manno-Heptose 1-phosphate <=> Diphosphate + ADP-D-glycero-beta-D-manno-heptose (R05644, EC 2.7.7.70). Catalysed by D-glycero-beta-D-manno-heptose 1-phosphate adenylyltransferase: rfaE2 (CDC45_01590).
5. ADP-D-glycero-beta-D-manno-heptose <=> ADP-L-glycero-beta-D-manno-heptose (R05176, EC 5.1.3.20). Catalysed by ADP-L-glycero-D-manno-heptose 6-epimerase: rfaD (CDC45_04700).

[Further reactions]
CDP-4-dehydro-6-deoxy-D-glucose => CDP-4-dehydro-3,6-dideoxy-D-glucose. CDP-4-dehydro-3,6-dideoxy-D-glucose + NAD+ + H2O <=> CDP-4-dehydro-6-deoxy-D-glucose + NADH + H+ (R03391, EC 1.17.1.1). Catalysed by CDP-4-dehydro-6-deoxyglucose reductase, E3: CDC45_12395.
CDP-4-dehydro-6-deoxy-D-glucose => CDP-4-dehydro-3,6-dideoxy-D-glucose. CDP-4-dehydro-3,6-dideoxy-D-glucose + NADP+ + H2O <=> CDP-4-dehydro-6-deoxy-D-glucose + NADPH + H+ (R03392, EC 1.17.1.1). Catalysed by CDP-4-dehydro-6-deoxyglucose reductase, E3: CDC45_12395.
D-Mannose 6-phosphate <=> D-Mannose 1-phosphate (R01818, EC 5.4.2.8). Catalysed by phosphomannomutase / phosphoglucomutase: CDC45_03575.
D-glycero-alpha-D-manno-Heptose 1,7-bisphosphate => D-glycero-alpha-D-manno-Heptose 1-phosphate. D-glycero-alpha-D-manno-Heptose 1,7-bisphosphate + H2O <=> D-glycero-alpha-D-manno-Heptose 1-phosphate + Orthophosphate (R09771, EC 3.1.3.83). Catalysed by D-glycero-D-manno-heptose 1,7-bisphosphate phosphatase: CDC45_02695.
UDP-glucose => UDP-glucuronate. UDP-glucose + H2O + 2 NAD+ <=> UDP-glucuronate + 2 NADH + 2 H+ (R00286, EC 1.1.1.22). Catalysed by UDPglucose 6-dehydrogenase: CDC45_04690.
GDP-4-amino-4,6-dideoxy-alpha-D-mannose => GDP-4-acetamido-4,6-dideoxy-alpha-D-mannose. Acetyl-CoA + GDP-4-amino-4,6-dideoxy-alpha-D-mannose <=> CoA + GDP-4-acetamido-4,6-dideoxy-alpha-D-mannose (R10514, EC 2.3.1.227). Catalysed by GDP-perosamine N-acetyltransferase: CDC45_22670.
UDP-glucose <=> UDP-alpha-D-galactose (R00291, EC 5.1.3.2). Catalysed by UDP-glucose 4-epimerase: galE (CDC45_23145).
alpha-D-Glucose 6-phosphate <=> D-Fructose 6-phosphate (R13199, EC 5.3.1.9). Catalysed by glucose-6-phosphate isomerase: CDC45_08875.
N-Acetyl-D-glucosamine => N-Acetyl-alpha-D-glucosamine 1-phosphate. N-Acetyl-D-glucosamine + ATP <=> N-Acetyl-alpha-D-glucosamine 1-phosphate + ADP (R08968, EC 2.7.1.162, 2.7.1.-). Catalysed by N-acetylmuramate 1-kinase: CDC45_02650.
D-Fructose => D-Fructose 6-phosphate. ATP + D-Fructose <=> ADP + D-Fructose 6-phosphate (R00760, EC 2.7.1.4). Catalysed by fructokinase: CDC45_10945, CDC45_24050.

This pathway is Biosynthesis of nucleotide sugars - Ralstonia pseudosolanacearum RS 476.
KEGG pathway rpu01250
Class: Pathway map

[Modules complete in this genome]
CMP-KDO biosynthesis, ribulose-5P => CMP-KDO (M00063)
UDP-Glc biosynthesis, Glc => UDP-Glc (M00549)
dTDP-L-Rha biosynthesis, Glc-1P => dTDP-L-Rha (M00793)
UDP-GlcNAc biosynthesis, prokaryotes, Fru-6P => UDP-GlcNAc (M00909)
UDP-MurNAc biosynthesis, Fru-6P => UDP-MurNAc (M00995)
UDP-ManNAcA biosynthesis, UDP-GlcNAc => UDP-ManNAcA (M01014)
UDP-MurNAc biosynthesis, anhMurNAc => UDP-MurNAc (M00996)
